Pentose and glucuronate interconversions in Escherichia coli PA31
Subsystem of AGORA2 Escherichia coli PA31, a genome-scale metabolic model of Escherichia coli PA31, version 2.01. It holds 14 reactions and 15 genes.

- D-ribulose 5-phosphate(2-) <-> D-Arabinose 5-phosphate in the cytosol. arabinose-5-phosphate isomerase (EC 5.3.1.13), encoded by ECPA31_RS06155. MetaNetX MNXR300.
- D-Altronate -> 2-Dehydro-3-deoxy-D-gluconate + Water in the cytosol. altronate hydrolase (EC 4.2.1.7), encoded by ECPA31_RS06665. MetaNetX MNXR686.
- 2-Dehydro-3-deoxy-D-gluconate + ATP -> 2-Dehydro-3-deoxy-D-gluconate 6-phosphate + ADP + proton in the cytosol. 2-dehydro-3-deoxygluconokinase (EC 2.7.1.178, 2.7.1.45), encoded by ECPA31_RS04535.
- L-arabinose <-> L-Ribulose in the cytosol. L-arabinose isomerase (EC 5.3.1.4), encoded by ECPA31_RS24130. MetaNetX MNXR5440.
- D-glucuronate <-> D-Fructuronate in the cytosol. glucuronate isomerase (D-glucuronate) (EC 5.3.1.12), encoded by ECPA31_RS06660. MetaNetX MNXR2849.
- D-Mannonate + Nicotinamide adenine dinucleotide <-> D-Fructuronate + proton + Nicotinamide adenine dinucleotide - reduced in the cytosol. Mannonate oxidoreductase (EC 1.1.1.57), encoded by ECPA31_RS15225 or ECPA31_RS00530. MetaNetX MNXR3421.
- D-Galacturonate <-> D-Tagaturonate in the cytosol. glucuronate isomerase (D-galacturonate) (EC 5.3.1.12), encoded by ECPA31_RS06660. MetaNetX MNXR84894.
- D-Altronate + Nicotinamide adenine dinucleotide <-> proton + Nicotinamide adenine dinucleotide - reduced + D-Tagaturonate in the cytosol. tagaturonate reductase (EC 1.1.1.58), encoded by ECPA31_RS15345. MetaNetX MNXR4977.
- 3-keto-L-gulonate-6-phosphate + proton -> Carbon dioxide + L-Xylulose 5-phosphate in the cytosol. 3-keto-L-gulonate 6-phosphate decarboxylase (EC 4.1.1.85), encoded by ECPA31_RS01035. MetaNetX MNXR3177.
- L-Ribulose 5-phosphate <-> L-Xylulose 5-phosphate in the cytosol. L-ribulose-5-phosphate 3-epimerase (EC 5.1.3.22, 5.-.-.-), encoded by 1005502.3.4079_38.peg or 1005502.3.4995_37.peg. MetaNetX MNXR5347.
- D-Mannonate -> 2-Dehydro-3-deoxy-D-gluconate + Water in the cytosol. D-mannonate hydrolyase (EC 4.2.1.8), encoded by ECPA31_RS00535. MetaNetX MNXR3617.
- L-Ribulose 5-phosphate <-> D-xylulose 5-phosphate(2-) in the cytosol. L-ribulose-phosphate 4-epimerase (EC 5.1.3.4), encoded by ECPA31_RS24135. MetaNetX MNXR4588.
- ATP + L-xylulose <-> ADP + proton + L-Xylulose 1-phosphate in the cytosol. Rhamnulokinase (EC 2.7.1.5), encoded by ECPA31_RS02520. MetaNetX MNXR73818.
- aldehydo-D-xylose <-> D-xylulose in the cytosol. xylose isomerase (EC 5.3.1.5), encoded by ECPA31_RS04310. MetaNetX MNXR93714.

Genes: ECPA31_RS06155, ECPA31_RS06665, ECPA31_RS24130, ECPA31_RS04535, ECPA31_RS06660, ECPA31_RS01035, ECPA31_RS15225, ECPA31_RS00530, ECPA31_RS00535, 1005502.3.4079_38.peg, 1005502.3.4995_37.peg, ECPA31_RS24135, ECPA31_RS02520, ECPA31_RS15345, ECPA31_RS04310